Porphyrin and chlorophyll metabolism in an organism or community that the file does not name
Subsystem of Lachnospiraceae_species_MODEL (pavan-kumar-s/community_modelling), a genome-scale metabolic model of an organism or community that the file does not name. It holds 29 reactions and 22 genes.
The model file names no subsystems; reactions are grouped by the subsystem or pathway that their identifiers have in BiGG, VMH, KEGG or MetaCyc, so a group may be only a fragment of its pathway.

- ATP + H+ + Cob(I)yrinate diamide -> Triphosphate + Adenosyl cobyrinate diamide in the cytosol. ATP:cob(I)yrinic acid-a,c-diamide Cobeta-adenosyltransferase (EC 2.5.1.17), encoded by (Lachnospiraceae_species.CDS.1676 and Lachnospiraceae_species.CDS.936) or Lachnospiraceae_species.CDS.439.
- 2 ATP + Reduced-Flavoproteins + 2 Cbi(II) <-> 3 H+ + 2 Triphosphate + 2 Adenosyl cobinamide + Oxidized-Flavoproteins in the cytosol. rxn42230_c0 (EC 2.5.1.17), encoded by (Lachnospiraceae_species.CDS.936 and Lachnospiraceae_species.CDS.1676) or Lachnospiraceae_species.CDS.439 or Lachnospiraceae_species.CDS.439.
- ATP + Adenosyl cobinamide -> ADP + H+ + Adenosyl cobinamide phosphate in the cytosol. Adenosyl cobinamide kinase (EC 2.7.1.156), encoded by Lachnospiraceae_species.CDS.375.
- GTP + Adenosyl cobinamide phosphate -> PPi + H+ + Adenosylcobinamide-GDP in the cytosol. Adenosyl cobinamide phosphate guanyltransferase (EC 2.7.7.62), encoded by Lachnospiraceae_species.CDS.375.
- alpha-Ribazole + Adenosylcobinamide-GDP <-> H+ + GMP + Calomide in the cytosol. Adenosylcobalamin 5'-phosphate synthase (EC 2.7.8.26), encoded by Lachnospiraceae_species.CDS.376.
- GTP + Adenosyl cobinamide -> GDP + H+ + Adenosyl cobinamide phosphate in the cytosol. rxn04413 (EC 2.7.1.156), encoded by Lachnospiraceae_species.CDS.375.
- 4 H2O + 4 ATP + 4 L-Glutamine + Adenosyl cobyrinate diamide -> 4 ADP + 4 Phosphate + 4 L-Glutamate + 4 H+ + Adenosylcobyric acid in the cytosol. adenosylcobyric acid synthase (glutamine-hydrolysing) (EC 6.3.5.10), encoded by Lachnospiraceae_species.CDS.381.
- ATP + (R)-1-Aminopropan-2-yl phosphate + Adenosylcobyric acid -> ADP + Phosphate + H+ + Adenosyl cobinamide phosphate in the cytosol. adenosylcobyric acid:(R)-1-aminopropan-2-yl phosphate ligase (EC 6.3.1.10), encoded by Lachnospiraceae_species.CDS.379.
- ATP + 1-Aminopropan-2-ol + Adenosylcobyric acid -> ADP + Phosphate + H+ + Adenosyl cobinamide in the cytosol. adenosylcobyric acid:(R)-1-aminopropan-2-ol ligase (ADP-forming) (EC 6.3.1.10), encoded by Lachnospiraceae_species.CDS.379.
- 2 5-Aminolevulinate -> 2 H2O + H+ + Porphobilinogen in the cytosol. 5-aminolevulinate hydro-lyase (adding 5-aminolevulinate and cyclizing; porphobilinogen-forming) (EC 4.2.1.24), encoded by Lachnospiraceae_species.CDS.527.
- H2O + 4 Porphobilinogen -> 4 NH3 + Hydroxymethylbilane in the cytosol. porphobilinogen:(4-[2-carboxyethyl]-3-[carboxymethyl]pyrrol-2-yl)methyltransferase (hydrolysing) (EC 4.3.1.8, 2.5.1.61), encoded by Lachnospiraceae_species.CDS.524.
- Hydroxymethylbilane -> H2O + UroporphyrinogenIII in the cytosol. Hydroxymethylbilane hydro-lyase(cyclizing) (EC 4.2.1.75), no gene assigned.
- 2 S-Adenosyl-L-methionine + UroporphyrinogenIII -> Precorrin 2 + 2 S-Adenosyl-homocysteine + H+ in the cytosol. S-Adenosyl-L-methionine:uroporphyrin-III C-methyltransferase (EC 2.1.1.107), no gene assigned.
- S-Adenosyl-L-methionine + Cobalt-precorrin 4 <-> S-Adenosyl-homocysteine + H+ + Cobalt-precorrin 5 in the cytosol. cobalt-precorrin-4 methyltransferase (EC 2.1.1.133), encoded by Lachnospiraceae_species.CDS.368.
- S-Adenosyl-L-methionine + Cobalt-precorrin 5B <-> S-Adenosyl-homocysteine + H+ + Cobalt-precorrin 6 in the cytosol. S-adenosyl-L-methionine:cobalt-precorrin-5B (C1)-methyltransferase (EC 2.1.1.195), encoded by Lachnospiraceae_species.CDS.367.
- S-Adenosyl-L-methionine + Cobalt-precorrin 3 <-> S-Adenosyl-homocysteine + Cobalt-precorrin 4 in the cytosol. precorrin-3B C17-methyltransferase (EC 2.1.1.131), encoded by Lachnospiraceae_species.CDS.370.
- S-Adenosyl-L-methionine + Cobalt-precorrin 2 <-> S-Adenosyl-homocysteine + H+ + Cobalt-factor III in the cytosol. S-adenosyl-L-methionine:cobalt-factor-II C20-methyltransferase (EC 2.1.1.151), encoded by Lachnospiraceae_species.CDS.371.
- H2O + Cobalt-precorrin 5 <-> Acetaldehyde + Cobalt-precorrin 5B in the cytosol. cobalt-precorrin 5A acylhydrolase (EC 3.7.1.12), encoded by Lachnospiraceae_species.CDS.369.
- NAD + Precorrin 2 <-> NADH + 2 H+ + Sirohydrochlorin in the cytosol. S-Adenosyl-L-methionine:uroporphyrin-III C-methyltransferase (EC 1.3.1.76), encoded by Lachnospiraceae_species.CDS.528.
- Co2+ + Sirohydrochlorin <-> 2 H+ + Cobalt-precorrin 2 in the cytosol. sirohydrochlorin cobalt-lyase (EC 4.99.1.3), encoded by Lachnospiraceae_species.CDS.366.
- 2 H+ + Siroheme <-> Sirohydrochlorin + Fe2+ in the cytosol. S-Adenosyl-L-methionine:uroporphyrin-III C-methyltransferase (EC 4.99.1.4), encoded by Lachnospiraceae_species.CDS.528.
- H+ + L-Threonine phosphate -> CO2 + (R)-1-Aminopropan-2-yl phosphate in the cytosol. L-threonine-O-3-phosphate carboxy-lyase (EC 4.1.1.81), encoded by Lachnospiraceae_species.CDS.2388 and Lachnospiraceae_species.CDS.380.
- 5-Aminolevulinate <-> L-Glutamate1-semialdehyde in the cytosol. (S)-4-Amino-5-oxopentanoate 4,5-aminomutase (EC 5.4.3.8), encoded by Lachnospiraceae_species.CDS.526.
- 2 H+ + Cobalt-precorrin 8 <-> Cobyrinate in the cytosol. precorrin-8X methylmutase (EC 5.4.99.60, 5.4.1.2), encoded by Lachnospiraceae_species.CDS.382.
- 2 H2O + 2 ATP + 2 L-Glutamine + Cobyrinate -> 2 ADP + 2 Phosphate + 2 L-Glutamate + 2 H+ + Cob(II)yrinate diamide in the cytosol. cobyrinate:L-glutamine amido-ligase (ADP-forming) (EC 6.3.5.11), encoded by Lachnospiraceae_species.CDS.373.
- ATP + H+ + Cobinamide -> Triphosphate + Adenosyl cobinamide in the cytosol. ATP:cobinamide Cobeta-adenosyltransferase (EC 2.5.1.17), encoded by (Lachnospiraceae_species.CDS.936 and Lachnospiraceae_species.CDS.1676) or Lachnospiraceae_species.CDS.439 or Lachnospiraceae_species.CDS.439.
- ATP + Cbl -> Calomide + Triphosphate in the cytosol. ATP:cob(I)alamin Co-beta-adenosyltransferase (EC 2.5.1.17), encoded by (Lachnospiraceae_species.CDS.1676 and Lachnospiraceae_species.CDS.936) or Lachnospiraceae_species.CDS.439.
- Nicotinate ribonucleotide + Dimethylbenzimidazole <-> H+ + Niacin + alpha-Ribazole 5'-phosphate in the cytosol. Nicotinate-nucleotide:dimethylbenzimidazole phospho-D-ribosyltransferase (EC 2.4.2.21), encoded by Lachnospiraceae_species.CDS.374.
- H2O + alpha-Ribazole 5'-phosphate -> Phosphate + alpha-Ribazole in the cytosol. alpha-ribazole 5-phosphate phosphatase (EC 3.1.3.73), no gene assigned.